Lactobacillus rhamnosus strain BFE5264 (Tjmoutinho/Lactobacillus): Peptidoglycan biosynthesis
Organism: Lacticaseibacillus rhamnosus
7 reactions and 5 genes.
The model file names no subsystems; reactions are grouped by the subsystem or pathway that their identifiers have in BiGG, VMH, KEGG or MetaCyc, so a group may be only a fragment of its pathway.

- ATP + L-Lysine + UDP-N-acetylmuramoyl-L-alanyl-D-glutamate ⇌ ADP + Phosphate + H+ + UDP-N-acetylmuramoyl-L-alanyl-D-glutamyl-L-lysine in the cytosol. UDP-N-acetylmuramoyl-L-alanyl-D-glutamate:L-lysine gamma-ligase (ADP-forming) (EC 6.3.2.7), encoded by 47715_._247_._peg_._2934.
- H2O + Bactoprenyl diphosphate → Phosphate + 2 H+ + Undecaprenylphosphate in the cytosol. Undecaprenyl-diphosphate phosphohydrolase (EC 3.6.1.27), encoded by 47715_._247_._peg_._54.
- Undecaprenylphosphate + UDPMurAc(oyl-L-Ala-D-gamma-Glu-L-Lys-D-Ala-D-Ala) ⇌ UMP + MurAc(oyl-L-Ala-D-gamma-Glu-L-Lys-D-Ala-D-Ala)-diphospho- undecaprenol in the cytosol. UDPMurAc(oyl-L-Ala-D-gamma-Glu-L-Lys-D-Ala-D-Ala):undecaprenyl-phosphate phospho-N-acetylmuramoyl-pentapeptide-transferase (EC 2.7.8.13), encoded by 47715_._247_._peg_._477.
- Undecaprenylphosphate + UDP-N-acetylmuramoyl-L-alanyl-D-glutamyl-6-carboxy-L-lysyl-D-alanyl- D-alanine ⇌ UMP + Undecaprenyl-diphospho-N-acetylmuramoyl-L-alanyl-D-glutamyl-meso-2-6-diaminopimeloyl-D-alanyl-D-alanine in the cytosol. UDP-N-acetylmuramoyl-L-alanyl-gamma-D-glutamyl-meso-2,6-diaminopimeloyl-D-alanyl-D-alanine:undecaprenyl-phosphate phospho-N-acetylmuramoyl-pentapeptide-transferase (EC 2.7.8.13), encoded by 47715_._247_._peg_._477.
- UDP-N-acetylglucosamine + Undecaprenyl-diphospho-N-acetylmuramoyl-L-alanyl-D-glutamyl-meso-2-6-diaminopimeloyl-D-alanyl-D-alanine ⇌ UDP + Undecaprenyl-diphospho-N-acetylmuramoyl--N-acetylglucosamine-L-ala-D-glu-meso-2-6-diaminopimeloyl-D-ala-D-ala in the cytosol. UDP-N-acetyl-D-glucosamine:undecaprenyl-diphospho-N-acetylmuramoyl-L-alanyl-gamma-D-glutamyl-meso-2,6-diaminopimeloyl-D-alanyl-D-alanine 4-beta-N-acetylglucosaminlytransferase (EC 2.4.1.227), encoded by 47715_._247_._peg_._479.
- UDP-N-acetylglucosamine + MurAc(oyl-L-Ala-D-gamma-Glu-L-Lys-D-Ala-D-Ala)-diphospho- undecaprenol ⇌ UDP + Undecaprenyl-diphospho-N-acetylmuramoyl-(N-acetylglucosamine)-L-alanyl-gamma-D-glutamyl-L-lysyl-D-alanyl-D-alanine in the cytosol. UDP-N-acetyl-D-glucosamine:N-acetyl-alpha-D-muramyl(oyl-L-Ala-gamma-D-Glu-L-Lys-D-Ala-D-Ala)-diphosphoundecaprenol 4-beta-N-acetylglucosaminlytransferase (EC 2.4.1.227), encoded by 47715_._247_._peg_._479.
- ATP + NH3 + Undecaprenyl-diphospho-N-acetylmuramoyl-(N-acetylglucosamine)-L-alanyl-gamma-D-glutamyl-L-lysyl-D-alanyl-D-alanine → ADP + Phosphate + H+ + Undecaprenyl-diphospho-N-acetylmuramoyl-(N-acetylglucosamine)-L-alanyl-D-isoglutaminyl-L-lysyl-D-alanyl-D-alanine in the cytosol. Undecaprenyl-diphospho-N-acetylmuramoyl-(N-acetylglucosamine)-L-alanyl-gamma-D-glutamyl-L-lysyl-D-alanyl-D-alanine:ammonia ligase (ADP-forming) (EC 6.3.5.-), encoded by 47715_._247_._peg_._850.